EMBL GEMs Microbacterium oleivorans NBRC 103075: Aromatic Compounds Degradation, B Ketoadipate pathway
Organism: Microbacterium oleivorans NBRC 103075
6 reactions and 3 genes.
The model file names no subsystems; reactions are grouped by the subsystem or pathway that their identifiers have in BiGG, VMH, KEGG or MetaCyc, so a group may be only a fragment of its pathway.

- H+ + Nicotinamide adenine dinucleotide - reduced + O2 + Vanillate => Formaldehyde + H2O + Nicotinamide adenine dinucleotide + 3,4-Dihydroxybenzoate in the cytosol. Vanillateoxygen oxidoreductase  demethylating (EC 1.14.13.82), encoded by WP_060915421.1 and WP_060915422.1.
- O2 + 3,4-Dihydroxybenzoate => 2 H+ + Cis,cis-Butadiene-1,2,4-tricarboxylate in the cytosol. Protocatechuate 3 4 dioxygenase (EC 1.13.11.3), no gene assigned.
- H+ + Cis,cis-Butadiene-1,2,4-tricarboxylate => 4-Carboxymuconolactone in the cytosol. MUCCY kt (EC 5.5.1.2), no gene assigned.
- H+ + 4-Carboxymuconolactone => CO2 + 5-Oxo-4,5-dihydrofuran-2-acetate in the cytosol. 4CMLCL kt (EC 4.1.1.44), no gene assigned.
- H2O + 5-Oxo-4,5-dihydrofuran-2-acetate => H+ + 3-Oxoadipate in the cytosol. 3-oxoadipate enol-lactone hydrolase (EC 3.1.1.24), encoded by BWL13_RS05580.
- Succinyl-CoA + 3-Oxoadipate => 3-Oxoadipyl-CoA + Succinate in the cytosol. 3-oxoadipate CoA-transferase (EC 2.8.3.6), no gene assigned.

Genes: BWL13_RS05580, WP_060915421.1, WP_060915422.1